Xylene degradation in Leptospira borgpetersenii serovar Hardjo-bovis (strain JB197)
Subsystem of Path2Models BMID000000140308, a genome-scale metabolic model of Leptospira borgpetersenii serovar Hardjo-bovis (strain JB197). It holds 1 reaction and 1 gene.
The model assigns no subsystems; reactions are grouped by the KEGG pathway of their KEGG reaction, so a group may be only a fragment of its pathway. Arrows are two-way because the pipeline did not curate directions.

1. R05247 (MNXR15981_i), EC 1.13.11.-, 1.14.12.-
   H(+) + NADH(2-) + dioxygen + p-cumate <=> cis-5,6-dihydroxy-4-isopropylcyclohexa-1,3-dienecarboxylate + NAD(+)  (intracellular)
   Genes: LBJ_2444